29382.24 (emmamglass/PATHGENN): Metabolism of xenobiotics by cytochrome P450
Organism: Staphylococcus cohnii
20 reactions and 9 genes.
The model file names no subsystems; reactions are grouped by the subsystem or pathway that their identifiers have in BiGG, VMH, KEGG or MetaCyc, so a group may be only a fragment of its pathway.
The model names genes by KEGG entries, such as abs:AZOBR_p1130155. These are probably homologs, not this organism's own genes.

1. glutathione-S-transferase, EC 2.5.1.18
   2,3-Epoxyaflatoxin B1 + GSH <-> Aflatoxin B1exo-8,9-epoxide-GSH  (cytosol)
   Genes: abs:AZOBR_p1130155 or sar:SAR0971

2. 1,1-Dichloroethylene-Epoxide:Glutathione S-(Chloroepoxyethyl)Transferase [2-(S-Glutathionyl)Acetyl-Chloride-Forming], EC 2.5.1.18
   2,2-Dichlorooxirane + GSH <-> 2-(S-Glutathionyl)acetyl chloride + Cl- + H+  (cytosol)
   Genes: abs:AZOBR_p1130155 or sar:SAR0971

3. Trichloroethene:Glutathione S-(1,2-Dichlorovinyl)Transferase, EC 2.5.1.18
   TCE + GSH <-> DCVG + H+ + Cl-  (cytosol)
   Genes: abs:AZOBR_p1130155 or sar:SAR0971

4. 2-(S-Glutathionyl)Acetyl-Chloride:Glutathione 2-(S-Glutathionyl)Acetyltransferase, EC 2.5.1.18
   GSH + 2-(S-Glutathionyl)acetyl chloride <-> 2-(S-Glutathionyl)acetyl glutathione + H+ + Cl-  (cytosol)
   Genes: abs:AZOBR_p1130155 or sar:SAR0971

5. Chloroacetyl-Chloride:Glutathione S-Chloroacetyltransferase, EC 2.5.1.18
   Chloroacetyl chloride + GSH <-> S-(2-Chloroacetyl)glutathione + H+ + Cl-  (cytosol)
   Genes: abs:AZOBR_p1130155 or sar:SAR0971

6. 1-Nitro-5-Hydroxy-6-Glutathionyl-5,6-Dihydronaphthalene Glutathione-Lyase (Epoxide-Forming), EC 2.5.1.18
   1-Nitronaphthalene-5,6-oxide + GSH <-> 1-Nitro-5-hydroxy-6-glutathionyl-5,6-dihydronaphthalene  (cytosol)
   Genes: abs:AZOBR_p1130155 or sar:SAR0971

7. 1-Nitro-7-Hydroxy-8-Glutathionyl-7,8-Dihydronaphthalene Glutathione-Lyase (Epoxide-Forming), EC 2.5.1.18
   1-Nitronaphthalene-7,8-oxide + GSH <-> 1-Nitro-7-hydroxy-8-glutathionyl-7,8-dihydronaphthalene  (cytosol)
   Genes: abs:AZOBR_p1130155 or sar:SAR0971

8. 2,3-Dihydro-2-S-Glutathionyl-3-Hydroxy Bromobenzene Glutathione-Lyase (Epoxide-Forming), EC 2.5.1.18
   Bromobenzene-2,3-oxide + GSH <-> 2,3-Dihydro-2-S-glutathionyl-3-hydroxy bromobenzene  (cytosol)
   Genes: abs:AZOBR_p1130155 or sar:SAR0971

9. 7,8-dihydro-7-hydroxy-8-S-glutathionyl-benzo[a]pyrene hydrolase, EC 2.5.1.18
   Benzo[a]pyrene-cis-7,8-dihydrodiol + GSH <-> 7,8-Dihydro-7-hydroxy-8-S-glutathionyl-benzo[a]pyrene + H2O  (cytosol)
   Genes: abs:AZOBR_p1130155 or sar:SAR0971

10. (1S)-Hydroxy-(2S)-Glutathionyl-1,2-Dihydronaphthalene Glutathione-Lyase (Epoxide-Forming), EC 2.5.1.18
   (1S,2R)-Naphthalene epoxide + GSH <-> (1S)-Hydroxy-(2S)-glutathionyl-1,2-dihydronaphthalene  (cytosol)
   Genes: abs:AZOBR_p1130155 or sar:SAR0971

11. S-(2,2-Dichloro-1-Hydroxy)Ethyl-Glutathione 2,2-Dichloroacetaldehyde-Lyase (Glutathione-Forming), EC 2.5.1.18
   2,2-Dichloroacetaldehyde + GSH <-> S-(2,2-Dichloro-1-hydroxy)ethyl glutathione  (cytosol)
   Genes: abs:AZOBR_p1130155 or sar:SAR0971

12. 4,5-Dihydro-4-Hydroxy-5-S-Glutathionyl-Benzo[A]Pyrene Glutathione-Lyase (Epoxide-Forming), EC 2.5.1.18
   Benzo[a]pyrene-4,5-oxide + GSH <-> 4,5-Dihydro-4-hydroxy-5-S-glutathionyl-benzo[a]pyrene  (cytosol)
   Genes: abs:AZOBR_p1130155 or sar:SAR0971

13. 2-Bromoacetaldehyde:Glutathione S-(Formylmethyl)Transferase, EC 2.5.1.18
   2-Bromoacetaldehyde + GSH <-> HBr + S-(Formylmethyl)glutathione + H+  (cytosol)
   Genes: abs:AZOBR_p1130155 or sar:SAR0971

14. 1,2-Dibromoethane:Glutathione Ethylenetransferase, EC 2.5.1.18
   1,2-Dibromoethane + GSH <-> Glutathione episulfonium ion + H+ + 2 HBr  (cytosol)
   Genes: abs:AZOBR_p1130155 or sar:SAR0971

15. (1R)-Glutathionyl-(2R)-Hydroxy-1,2-Dihydronaphthalene Glutathione-Lyase (Epoxide-Forming), EC 2.5.1.18
   GSH + (1S,2R)-Naphthalene epoxide <-> (1R)-Glutathionyl-(2R)-hydroxy-1,2-dihydronaphthalene  (cytosol)
   Genes: abs:AZOBR_p1130155 or sar:SAR0971

16. 3,4-Dihydro-3-Hydroxy-4-S-Glutathionyl Bromobenzene Glutathione-Lyase (Epoxide-Forming), EC 2.5.1.18
   Bromobenzene-3,4-oxide + GSH <-> 3,4-Dihydro-3-hydroxy-4-S-glutathionyl bromobenzene  (cytosol)
   Genes: abs:AZOBR_p1130155 or sar:SAR0971

17. 1-Nitro-5-Glutathionyl-6-Hydroxy-5,6-Dihydronaphthalene Glutathione-Lyase (Epoxide-Forming), EC 2.5.1.18
   GSH + 1-Nitronaphthalene-5,6-oxide <-> 1-Nitro-5-glutathionyl-6-hydroxy-5,6-dihydronaphthalene  (cytosol)
   Genes: abs:AZOBR_p1130155 or sar:SAR0971

18. (1R)-Hydroxy-(2R)-Glutathionyl-1,2-Dihydronaphthalene Glutathione-Lyase (Epoxide-Forming), EC 2.5.1.18
   (1R,2S)-Naphthalene epoxide + GSH <-> (1R)-Hydroxy-(2R)-glutathionyl-1,2-dihydronaphthalene  (cytosol)
   Genes: abs:AZOBR_p1130155 or sar:SAR0971

19. 1-Nitro-7-Glutathionyl-8-Hydroxy-7,8-Dihydronaphthalene Glutathione-Lyase (Epoxide-Forming), EC 2.5.1.18
   GSH + 1-Nitronaphthalene-7,8-oxide <-> 1-Nitro-7-glutathionyl-8-hydroxy-7,8-dihydronaphthalene  (cytosol)
   Genes: abs:AZOBR_p1130155 or sar:SAR0971

20. Trichloroethanol:NAD+ oxidoreductase, EC 1.1.1.1
   Chloral hydrate + NADH + H+ <-> Trichloroethanol + H2O + NAD  (cytosol)
   Genes: sca:SCA_2372 or reh:H16_B1699 or bcr:BCAH187_A3528 or efi:OG1RF_10106 or ssp:SSP1623 or reh:H16_B0517 or btw:BF38_4662

Genes: abs:AZOBR_p1130155, sar:SAR0971, sca:SCA_2372, reh:H16_B1699, bcr:BCAH187_A3528, efi:OG1RF_10106, ssp:SSP1623, reh:H16_B0517, btw:BF38_4662